One subsystem of Path2Models BMID000000142245, a genome-scale metabolic model of Chlamydia trachomatis IU824: 15 reactions and 18 genes.
The model assigns no subsystems; reactions are grouped by the KEGG pathway of their KEGG reaction, so a group may be only a fragment of its pathway. Arrows are two-way because the pipeline did not curate directions.

reaction | equation | compartment | EC | gene rule | PMID
1-Deoxy-D-xylulose-5-phosphate pyruvate-lyase (carboxylating) | H(+) + pyruvate + D-glyceraldehyde 3-phosphate ⇌ CO(2) + 1-deoxy-D-xylulose 5-phosphate(2-) | intracellular | 2.2.1.7 | BN197_3331 or MetaCyc_GJU4_350_MONOMER | -
1-Deoxy-D-xylulose-5-phosphate isomeroreductase | H(+) + NADPH + 1-deoxy-D-xylulose 5-phosphate(2-) ⇌ 2-C-methyl-D-erythritol 4-phosphate(2-) + NADP(+) | intracellular | 1.1.1.267 | BN197_0721 or MetaCyc_GJU4_75_MONOMER | -
CTP: 2-C-Methyl-D-erythritol 4-phosphate cytidylyltransferase | H(+) + diphosphate(3-) + 4-CDP-2-C-methyl-D-erythritol(2-) ⇌ H(+) + 2-C-methyl-D-erythritol 4-phosphate(2-) + CTP(3-) | intracellular | 2.7.7.60 | BN197_4691 or MetaCyc_GJU4_490_MONOMER | -
dimethyallyl diphosphate:NADP+ oxidoreductase | Dimethylallyl diphosphate + H2O + NADP(+) ⇌ H(+) + NADPH + 1-hydroxy-2-methyl-2-(E)-butenyl 4-diphosphate | intracellular | 1.17.1.2 | BN197_8731 or MetaCyc_GJU4_916_MONOMER | -
(E)-4-hydroxy-3-methylbut-2-en-1-yl-diphosphate:oxidized ferredoxin oxidoreductase (hydrating) | H(+) + 2-C-methyl-D-erythritol 2,4-cyclic diphosphate(2-) + 2 reduced ferredoxin ⇌ 2 oxidized ferredoxin + H2O + 1-hydroxy-2-methyl-2-(E)-butenyl 4-diphosphate | intracellular | 1.17.7.1 | BN197_0581 or MetaCyc_GJU4_60_MONOMER | -
R08210 | Dimethylallyl diphosphate + H2O + NAD(+) ⇌ H(+) + NADH(2-) + 1-hydroxy-2-methyl-2-(E)-butenyl 4-diphosphate | intracellular | 1.17.1.2 | BN197_8731 | -
isopentenyl-diphosphate:NAD(P)+ oxidoreductase | H2O + NADP(+) + Isopentenyl diphosphate ⇌ H(+) + NADPH + 1-hydroxy-2-methyl-2-(E)-butenyl 4-diphosphate | intracellular | 1.17.1.2 | BN197_8731 or MetaCyc_GJU4_916_MONOMER | -
isopentenyl-diphosphate:NAD+ oxidoreductase | H2O + NAD(+) + Isopentenyl diphosphate ⇌ H(+) + NADH(2-) + 1-hydroxy-2-methyl-2-(E)-butenyl 4-diphosphate | intracellular | 1.17.1.2 | BN197_8731 | -
ATP:4-(Cytidine 5'-diphospho)-2-C-methyl-D-erythritol 2-phosphotransferase | H(+) + 4-CDP-2-C-methyl-D-erythritol 2-phosphate + ADP ⇌ 4-CDP-2-C-methyl-D-erythritol(2-) + ATP | intracellular | 2.7.1.148 | BN197_8151 or MetaCyc_GJU4_855_MONOMER | -
2-Phospho-4-(cytidine 5'-diphospho)-2-C-methyl-D-erythritol CMP-lyase (cyclizing) | 4-CDP-2-C-methyl-D-erythritol 2-phosphate ⇌ 2-C-methyl-D-erythritol 2,4-cyclic diphosphate(2-) + CMP | intracellular | 4.6.1.12 | BN197_4401 or MetaCyc_GJU4_460_MONOMER | -
Isopentenyl-diphosphate delta3-delta2-isomerase | Dimethylallyl diphosphate ⇌ Isopentenyl diphosphate | intracellular | 5.3.3.2 | - | -
GPPSYN-RXN | Dimethylallyl diphosphate + Isopentenyl diphosphate ⇌ Geranyl diphosphate + diphosphate(3-) | intracellular | 2.5.1.1, 2.5.1.10, 2.5.1.29 | BN197_6371 or MetaCyc_GJU4_661_MONOMER | -
Geranyl-diphosphate:isopentenyl-diphosphate geranyltrans-transferase | Geranyl diphosphate + Isopentenyl diphosphate ⇌ diphosphate(3-) + Farnesyl diphosphate | intracellular | 2.5.1.1, 2.5.1.10, 2.5.1.29 | BN197_6371 | -
(2E,6E)-farnesyl-diphosphate:isopentenyl-diphosphate cistransferase (adding 8 isopentenyl units) | Farnesyl diphosphate + 8 Isopentenyl diphosphate ⇌ 8 diphosphate(3-) + Undecaprenyl diphosphate | intracellular | 2.5.1.31 | BN197_4571 or MetaCyc_GJU4_477_MONOMER | -
trans,trans-Farnesyl-diphosphate:isopentenyl-diphosphate farnesyltranstransferase | Farnesyl diphosphate + Isopentenyl diphosphate ⇌ diphosphate(3-) + Geranylgeranyl diphosphate | intracellular | 2.5.1.29 | BN197_6371 | -

Genes: BN197_3331, MetaCyc_GJU4_350_MONOMER, BN197_0721, MetaCyc_GJU4_75_MONOMER, BN197_4691, MetaCyc_GJU4_490_MONOMER, BN197_8151, MetaCyc_GJU4_855_MONOMER, BN197_4401, MetaCyc_GJU4_460_MONOMER, BN197_0581, MetaCyc_GJU4_60_MONOMER, BN197_8731, MetaCyc_GJU4_916_MONOMER, BN197_6371, MetaCyc_GJU4_661_MONOMER, BN197_4571, MetaCyc_GJU4_477_MONOMER

Subsystem: Terpenoid backbone biosynthesis